One subsystem of Photobacterium profundum SS9 SEED model (ModelSEED/ProjectNotebooks), a genome-scale metabolic model of Photobacterium profundum SS9: 4 reactions and 6 genes.

reaction | equation | compartment | EC | gene rule | PMID
Phenylpyruvate:oxygen oxidoreductase (hydroxylating,decarboxylating) | O2 + Phenylpyruvate -> CO2 + 2-Hydroxyphenylacetate | cytosol | 1.13.11.27 | peg.1266 | -
L-Tryotophan indole-lyase (deaminating) | H2O + L-Tryptophan -> NH3 + Pyruvate + indol | cytosol | 4.1.99.1 | (peg.3597) or (peg.404) or (peg.4805) | -
5-Carboxymethyl-2-hydroxymuconate | 5-Carboxymethyl-2-hydroxymuconate <-> 5-Carboxy-2-oxohept-3-enedioate | cytosol | 5.3.3.10 | peg.2460 | -
L-Phenylalanine,tetrahydrobiopterin:oxygen oxidoreductase | O2 + L-Phenylalanine + Tetrahydrobiopterin -> H2O + L-Tyrosine + Dihydrobiopterin | cytosol | 1.14.16.1 | peg.1248 | -

Genes: peg.1266, peg.3597, peg.404, peg.4805, peg.2460, peg.1248

Subsystem: Aromatic amino acid degradation